Path2Models BMID000000142690: Cyanoamino acid metabolism
Organism: Bacillus amyloliquefaciens subsp. plantarum AS43.3
5 reactions and 8 genes.
The model assigns no subsystems; reactions are grouped by the KEGG pathway of their KEGG reaction, so a group may be only a fragment of its pathway. Arrows are two-way because the pipeline did not curate directions.

reaction | equation | compartment | EC | gene rule | PMID
MNXR2619_i: 5,10-Methylenetetrahydrofolate:glycine hydroxymethyltransferase | (6R)-5,10-methylenetetrahydrofolate + H2O + glycine <-> L-serine + (6S)-5,6,7,8-tetrahydrofolate | intracellular | 2.1.2.1 | B938_17480 or B938_11840 | -
MNXR41383_i: (5-Glutamyl)-peptide:amino-acid 5-glutamyltransferase | H2O + gamma-Glutamyl-beta-cyanoalanine <-> H(+) + 3-cyano-L-alaninate + L-glutamate | intracellular | 2.3.2.2 | B938_09595 or B938_17095 | -
MNXR59575_i: gamma-Glutamyl-beta-aminopropiononitrile amidohydrolase | H2O + gamma-glutamyl-beta-aminopropiononitrile <-> β-aminopropionitrile + L-glutamate | intracellular | 2.3.2.2 | B938_09595 or B938_17095 | -
MNXR842_i: L-Asparagine amidohydrolase | NH4(+) + L-aspartate(1-) <-> L-asparagine zwitterion + H2O | intracellular | 3.5.1.1, 3.5.1.38, 3.5.5.4 | B938_01250 or B938_11220 or B938_05300 or B938_14215 | -
MNXR844_i: L-aspartate:ammonia ligase (AMP-forming) | H(+) + diphosphate(3-) + AMP + L-asparagine zwitterion <-> NH4(+) + ATP + L-aspartate(1-) | intracellular | 6.3.1.1, 6.3.5.4 | B938_01250 or B938_05300 or B938_11220 or B938_14215 | -